CoA synthesis in Coprococcus comes ATCC 27758
Subsystem of AGORA 1.03 Coprococcus comes ATCC 27758, a genome-scale metabolic model of Coprococcus comes ATCC 27758. It holds 10 reactions and 8 genes.

1. acyl-carrier protein synthase, EC 2.7.8.7
   apoprotein + CoA → acyl carrier protein + H+ + adenosine 3,5-bismonophosphate(4-)  (cytosol)

2. 3-methyl-2-oxobutanoate hydroxymethyltransferase, EC 2.1.2.11
   3-methyl-2-oxobutanoate + H2O + 5,10-Methylenetetrahydrofolate → 2-Dehydropantoate + 5,6,7,8-Tetrahydrofolate  (cytosol)

3. 2 dehydropantoate 2 reductase
   2-Dehydropantoate + H+ + NADPH ⇌ NADP+ + (R)-Pantoate  (cytosol)
   Genes: 470146.3.peg.266 or 470146.3.peg.397 or 470146.3.peg.456 or 470146.3.peg.950

4. pantothenate synthase, EC 6.3.2.1
   beta-alanine + ATP + (R)-Pantoate → AMP + H+ + (R)-Pantothenate + Diphosphate  (cytosol)
   Genes: 470146.3.peg.1938

5. Pantothenate Kinase, EC 2.7.1.33
   ATP + (R)-Pantothenate → D-4-Phosphopantothenate + ADP + H+  (cytosol)
   Genes: 470146.3.peg.1358

6. Phosphopantothenate-Cysteine Ligase, EC 6.3.2, 6.3.2.5
   D-4-Phosphopantothenate + ATP + L-cysteine → N-((R)-4-Phosphopantothenoyl)-L-cysteine + AMP + H+ + Diphosphate  (cytosol)
   Genes: 470146.3.peg.1356

7. Phosphopantothenoylcysteine Decarboxylase, EC 4.1.1.36
   N-((R)-4-Phosphopantothenoyl)-L-cysteine + H+ → CO2 + Pantetheine 4-phosphate  (cytosol)
   Genes: 470146.3.peg.1356

8. Phosphopantetheine Adenylyltransferase (Ec 2.7.7.3)
   ATP + H+ + Pantetheine 4-phosphate → Dephospho-CoA + Diphosphate  (cytosol)
   Genes: 470146.3.peg.985

9. Dephospho Coenzyme A Kinase, EC 2.7.1.24
   ATP + Dephospho-CoA → ADP + CoA + H+  (cytosol)

10. (R)-4-Phosphopantothenate:L-Cysteine Ligase Ec:6.3.2.5
   D-4-Phosphopantothenate + CTP + L-cysteine → N-((R)-4-Phosphopantothenoyl)-L-cysteine + CMP + H+ + Diphosphate  (cytosol)
   Genes: 470146.3.peg.1356

Genes: 470146.3.peg.266, 470146.3.peg.397, 470146.3.peg.456, 470146.3.peg.950, 470146.3.peg.1938, 470146.3.peg.1358, 470146.3.peg.1356, 470146.3.peg.985